Aminobenzoate degradation - Lacticaseibacillus paracasei ATCC 334
KEGG pathway lca00627
Organism: Lacticaseibacillus paracasei ATCC 334 (Prokaryotes > Bacteria > Bacilli > Lacticaseibacillus)
Derived from the reference map by orthology, which does not show that the pathway is active here.
Only part of this genome's gene assignments is listed here.
Class: Metabolism > Xenobiotics biodegradation and metabolism

Reactions
Benzoyl phosphate => Benzoate. Benzoyl phosphate + H2O <=> Benzoate + Orthophosphate (R01421, EC 3.6.1.7). Catalysed by acylphosphatase: LSEI_1676.
Benzamide => Benzoate. Benzamide + H2O <=> Benzoate + Ammonia (R05590, EC 3.5.1.4). Catalysed by amidase: LSEI_2282.
